One subsystem of Lactobacillus acetotolerans strain BM-LA14527 (Tjmoutinho/Lactobacillus), a genome-scale metabolic model of Lactobacillus acetotolerans: 12 reactions and 8 genes.
The model file names no subsystems; reactions are grouped by the subsystem or pathway that their identifiers have in BiGG, VMH, KEGG or MetaCyc, so a group may be only a fragment of its pathway.

- CDPparatose <-> CDPtyvelose in the cytosol. CDP-3,6-dideoxy-D-glucose 2-epimerase (EC 5.1.3.10), encoded by 1600_._6_._peg_._1475.
- H2O + N-Acetyl-D-glucosamine 6-phosphate <-> Acetate + D-Glucosamine phosphate in the cytosol. N-Acetyl-D-glucosamine-6-phosphate amidohydrolase (EC 3.5.1.25), encoded by 1600_._6_._peg_._777.
- H2O + D-Glucosamine phosphate -> NH3 + D-fructose-6-phosphate in the cytosol. D-glucosamine-6-phosphate aminohydrolase (ketol isomerizing) (EC 3.5.99.6), encoded by 1600_._6_._peg_._214.
- D-Glucosamine1-phosphate <-> D-Glucosamine phosphate in the cytosol. D-Glucosamine 1-phosphate 1,6-phosphomutase (EC 5.4.2.10), encoded by 1600_._6_._peg_._471.
- NADP + UDP-MurNAc <-> NADPH + H+ + UDP-N-acetylglucosamine enolpyruvate in the cytosol. UDP-N-acetylmuramate:NADP+ oxidoreductase (EC 1.1.1.158, 1.3.1.98), encoded by 1600_._6_._peg_._468.
- UDP-N-acetylglucosamine + Phosphoenolpyruvate <-> Phosphate + UDP-N-acetylglucosamine enolpyruvate in the cytosol. Phosphoenolpyruvate:UDP-N-acetyl-D-glucosamine 1-carboxyvinyl-transferase (EC 2.5.1.7), encoded by 1600_._6_._peg_._634.
- ATP + D-Galacturonate <-> ADP + H+ + D-Galacturonate 1-phosphate in the cytosol. ATP:D-galacturonate 1-phosphotransferase (EC 2.7.1.44), encoded by 1600_._6_._peg_._83.
- N-Acetyl-D-glucosamine 6-phosphate -> N-Acetyl-D-glucosamine1-phosphate in the cytosol. N-Acetyl-D-glucosamine 1-phosphate 1,6-phosphomutase (EC 5.4.2.3), no gene assigned.
- UTP + N-Acetyl-D-glucosamine1-phosphate -> PPi + UDP-N-acetylglucosamine in the cytosol. UTP:N-acetyl-alpha-D-glucosamine-1-phosphate uridylyltransferase (EC 2.7.7.23), no gene assigned.
- H2O + UDP-N-acetylglucosamine -> UDP + N-Acetyl-D-mannosamine in the cytosol. UDP-N-acetyl-D-glucosamine 2-epimerase (EC 3.2.1.183, 5.1.3.14), encoded by 1600_._6_._peg_._1475.
- UDP-N-acetylglucosamine <-> UDP-N-acetyl-D-galactosamine in the cytosol. UDP-N-acetyl-D-glucosamine 4-epimerase (EC 5.1.3.2, 5.1.3.7), encoded by 1600_._6_._peg_._713.
- UDP-N-acetylglucosamine <-> UDP-N-acetyl-D-mannosamine in the cytosol. UDP-N-acetyl-D-glucosamine 2-epimerase (EC 5.1.3.14), encoded by 1600_._6_._peg_._1475.

Subsystem: Amino sugar and nucleotide sugar metabolism